Cell Envelope Biosynthesis in Eggerthia catenaformis OT 569 DSM 20559
Subsystem of EMBL GEMs Eggerthia catenaformis OT 569 DSM 20559, a genome-scale metabolic model of Eggerthia catenaformis OT 569 DSM 20559. It holds 97 reactions and 28 genes.
The model file names no subsystems; reactions are grouped by the subsystem or pathway that their identifiers have in BiGG, VMH, KEGG or MetaCyc, so a group may be only a fragment of its pathway.

1. 3-oxoacyl-[acyl-carrier-protein] reductase (n-C4:0), EC 1.1.1.100
   Acetoacetyl-ACP + H+ + Nicotinamide adenine dinucleotide phosphate - reduced ⇌ (3R)-3-Hydroxyacyl-[acyl-carrier protein] + Nicotinamide adenine dinucleotide phosphate  (cytosol)
   Genes: HMPREF9943_RS00195 or fabG

2. 3-hydroxyacyl-[acyl-carrier-protein] dehydratase (n-C4:0), EC 4.2.1.58
   (3R)-3-Hydroxyacyl-[acyl-carrier protein] → But-2-enoyl-[acyl-carrier protein] + H2O  (cytosol)
   Genes: fabZ

3. Enoyl-[acyl-carrier-protein] reductase (NADH) (n-C4:0), EC 2.3.1.-
   But-2-enoyl-[acyl-carrier protein] + H+ + Nicotinamide adenine dinucleotide - reduced → Butyryl-ACP (n-C4:0ACP) + Nicotinamide adenine dinucleotide  (cytosol)
   Genes: HMPREF9943_RS05745

4. 3-oxoacyl-[acyl-carrier-protein] synthase (n-C6:0), EC 2.3.1.86
   Butyryl-ACP (n-C4:0ACP) + H+ + Malonyl-[acyl-carrier protein] → 3-Oxohexanoyl-[acyl-carrier protein] + Acyl carrier protein + CO2  (cytosol)
   Genes: HMPREF9943_RS05750 or WP_040402698.1

5. 3-oxoacyl-[acyl-carrier-protein] reductase (n-C6:0), EC 2.3.1.86
   3-Oxohexanoyl-[acyl-carrier protein] + H+ + Nicotinamide adenine dinucleotide phosphate - reduced ⇌ (R)-3-Hydroxyhexanoyl-[acyl-carrier protein] + Nicotinamide adenine dinucleotide phosphate  (cytosol)
   Genes: HMPREF9943_RS00195 or fabG

6. 3-hydroxyacyl-[acyl-carrier-protein] dehydratase (n-C6:0), EC 4.2.1.59
   (R)-3-Hydroxyhexanoyl-[acyl-carrier protein] → H2O + Trans-Hex-2-enoyl-[acyl-carrier protein]  (cytosol)
   Genes: fabZ

7. Enoyl-[acyl-carrier-protein] reductase (NADH) (n-C6:0), EC 2.3.1.-
   H+ + Nicotinamide adenine dinucleotide - reduced + Trans-Hex-2-enoyl-[acyl-carrier protein] → Hexanoyl-ACP (n-C6:0ACP) + Nicotinamide adenine dinucleotide  (cytosol)
   Genes: HMPREF9943_RS05745

8. 3-oxoacyl-[acyl-carrier-protein] synthase (n-C8:0), EC 2.3.1.86
   H+ + Hexanoyl-ACP (n-C6:0ACP) + Malonyl-[acyl-carrier protein] → 3-Oxooctanoyl-[acyl-carrier protein] + Acyl carrier protein + CO2  (cytosol)
   Genes: HMPREF9943_RS05750 or WP_040402698.1

9. 3-oxoacyl-[acyl-carrier-protein] reductase (n-C8:0), EC 2.3.1.86
   3-Oxooctanoyl-[acyl-carrier protein] + H+ + Nicotinamide adenine dinucleotide phosphate - reduced ⇌ (R)-3-Hydroxyoctanoyl-[acyl-carrier protein] + Nicotinamide adenine dinucleotide phosphate  (cytosol)
   Genes: HMPREF9943_RS00195 or fabG

10. 3-hydroxyacyl-[acyl-carrier-protein] dehydratase (n-C8:0), EC 4.2.1.59
   (R)-3-Hydroxyoctanoyl-[acyl-carrier protein] → H2O + Trans-Oct-2-enoyl-[acyl-carrier protein]  (cytosol)
   Genes: fabZ

11. Enoyl-[acyl-carrier-protein] reductase (NADH) (n-C8:0), EC 2.3.1.-
   H+ + Nicotinamide adenine dinucleotide - reduced + Trans-Oct-2-enoyl-[acyl-carrier protein] → Nicotinamide adenine dinucleotide + Octanoyl-ACP (n-C8:0ACP)  (cytosol)
   Genes: HMPREF9943_RS05745

12. 3-oxoacyl-[acyl-carrier-protein] synthase (n-C10:0), EC 2.3.1.86
   H+ + Malonyl-[acyl-carrier protein] + Octanoyl-ACP (n-C8:0ACP) → 3-Oxodecanoyl-[acyl-carrier protein] + Acyl carrier protein + CO2  (cytosol)
   Genes: HMPREF9943_RS05750 or WP_040402698.1

13. 3-oxoacyl-[acyl-carrier-protein] reductase (n-C10:0), EC 2.3.1.86
   3-Oxodecanoyl-[acyl-carrier protein] + H+ + Nicotinamide adenine dinucleotide phosphate - reduced ⇌ (R)-3-Hydroxydecanoyl-[acyl-carrier protein] + Nicotinamide adenine dinucleotide phosphate  (cytosol)
   Genes: HMPREF9943_RS00195 or fabG

14. 3-hydroxyacyl-[acyl-carrier-protein] dehydratase (n-C10:0), EC 4.2.1.59
   (R)-3-Hydroxydecanoyl-[acyl-carrier protein] → H2O + Trans-Dec-2-enoyl-[acyl-carrier protein]  (cytosol)
   Genes: fabZ

15. Enoyl-[acyl-carrier-protein] reductase (NADH) (n-C10:0), EC 2.3.1.-
   H+ + Nicotinamide adenine dinucleotide - reduced + Trans-Dec-2-enoyl-[acyl-carrier protein] → Decanoyl-ACP (n-C10:0ACP) + Nicotinamide adenine dinucleotide  (cytosol)
   Genes: HMPREF9943_RS05745

16. 3-oxoacyl-[acyl-carrier-protein] synthase (n-C12:0), EC 2.3.1.86
   Decanoyl-ACP (n-C10:0ACP) + H+ + Malonyl-[acyl-carrier protein] → 3-Oxododecanoyl-[acyl-carrier protein] + Acyl carrier protein + CO2  (cytosol)
   Genes: HMPREF9943_RS05750 or WP_040402698.1

17. 3-oxoacyl-[acyl-carrier-protein] reductase (n-C12:0), EC 2.3.1.86
   3-Oxododecanoyl-[acyl-carrier protein] + H+ + Nicotinamide adenine dinucleotide phosphate - reduced ⇌ (R)-3-Hydroxydodecanoyl-[acyl-carrier protein] + Nicotinamide adenine dinucleotide phosphate  (cytosol)
   Genes: HMPREF9943_RS00195 or fabG

18. 3-hydroxyacyl-[acyl-carrier-protein] dehydratase (n-C12:0), EC 4.2.1.59
   (R)-3-Hydroxydodecanoyl-[acyl-carrier protein] → H2O + Trans-Dodec-2-enoyl-[acyl-carrier protein]  (cytosol)
   Genes: fabZ

19. Enoyl-[acyl-carrier-protein] reductase (NADH) (n-C12:0), EC 2.3.1.-
   H+ + Nicotinamide adenine dinucleotide - reduced + Trans-Dodec-2-enoyl-[acyl-carrier protein] → Dodecanoyl-ACP (n-C12:0ACP) + Nicotinamide adenine dinucleotide  (cytosol)
   Genes: HMPREF9943_RS05745

20. 3-oxoacyl-[acyl-carrier-protein] synthase (n-C14:0), EC 2.3.1.86
   Dodecanoyl-ACP (n-C12:0ACP) + H+ + Malonyl-[acyl-carrier protein] → 3-Oxotetradecanoyl-[acyl-carrier protein] + Acyl carrier protein + CO2  (cytosol)
   Genes: HMPREF9943_RS05750 or WP_040402698.1

21. 3-oxoacyl-[acyl-carrier-protein] reductase (n-C14:0), EC 2.3.1.86
   3-Oxotetradecanoyl-[acyl-carrier protein] + H+ + Nicotinamide adenine dinucleotide phosphate - reduced ⇌ (R)-3-Hydroxytetradecanoyl-[acyl-carrier protein] + Nicotinamide adenine dinucleotide phosphate  (cytosol)
   Genes: HMPREF9943_RS00195 or fabG

22. 3-hydroxyacyl-[acyl-carrier-protein] dehydratase (n-C14:0), EC 4.2.1.59
   (R)-3-Hydroxytetradecanoyl-[acyl-carrier protein] → H2O + Trans-Tetradec-2-enoyl-[acyl-carrier protein]  (cytosol)
   Genes: fabZ

23. Enoyl-[acyl-carrier-protein] reductase (NADH) (n-C14:0), EC 2.3.1.-
   H+ + Nicotinamide adenine dinucleotide - reduced + Trans-Tetradec-2-enoyl-[acyl-carrier protein] → Myristoyl-ACP (n-C14:0ACP) + Nicotinamide adenine dinucleotide  (cytosol)
   Genes: HMPREF9943_RS05745

24. 3-oxoacyl-[acyl-carrier-protein] synthase (n-C16:0), EC 2.3.1.86
   H+ + Malonyl-[acyl-carrier protein] + Myristoyl-ACP (n-C14:0ACP) → 3-Oxohexadecanoyl-[acyl-carrier protein] + Acyl carrier protein + CO2  (cytosol)
   Genes: HMPREF9943_RS05750 or WP_040402698.1

25. 3-oxoacyl-[acyl-carrier-protein] reductase (n-C16:0), EC 2.3.1.86
   3-Oxohexadecanoyl-[acyl-carrier protein] + H+ + Nicotinamide adenine dinucleotide phosphate - reduced ⇌ R-3-hydroxypalmitoyl-[acyl-carrier protein] + Nicotinamide adenine dinucleotide phosphate  (cytosol)
   Genes: HMPREF9943_RS00195 or fabG

26. 3-hydroxyacyl-[acyl-carrier-protein] dehydratase (n-C16:0), EC 4.2.1.59
   R-3-hydroxypalmitoyl-[acyl-carrier protein] → H2O + Trans-Hexadec-2-enoyl-[acyl-carrier protein]  (cytosol)
   Genes: fabZ

27. Enoyl-[acyl-carrier-protein] reductase (NADH) (n-C16:0), EC 1.3.1.9
   H+ + Nicotinamide adenine dinucleotide - reduced + Trans-Hexadec-2-enoyl-[acyl-carrier protein] → Nicotinamide adenine dinucleotide + Palmitoyl-ACP (n-C16:0ACP)  (cytosol)
   Genes: HMPREF9943_RS05745

28. 3-oxoacyl-[acyl-carrier-protein] synthase (n-C18:0), EC 2.3.1.41
   H+ + Malonyl-[acyl-carrier protein] + Palmitoyl-ACP (n-C16:0ACP) → 3-Oxooctadecanoyl-[acyl-carrier protein] + Acyl carrier protein + CO2  (cytosol)
   Genes: HMPREF9943_RS05750 or WP_040402698.1

29. 3-oxoacyl-[acyl-carrier-protein] reductase (n-C18:0), EC 1.1.1.100
   3-Oxooctadecanoyl-[acyl-carrier protein] + H+ + Nicotinamide adenine dinucleotide phosphate - reduced ⇌ (R)-3-Hydroxyoctadecanoyl-[acyl-carrier protein] + Nicotinamide adenine dinucleotide phosphate  (cytosol)
   Genes: HMPREF9943_RS00195 or fabG

30. 3-hydroxyacyl-[acyl-carrier-protein] dehydratase (n-C18:0), EC 4.2.1.61
   (R)-3-Hydroxyoctadecanoyl-[acyl-carrier protein] → H2O + Trans-octadec-2-enoyl-[acyl-carrier protein]  (cytosol)
   Genes: fabZ

31. Enoyl-[acyl-carrier-protein] reductase (NADH) (n-C18:0), EC 1.3.1.9
   H+ + Nicotinamide adenine dinucleotide - reduced + Trans-octadec-2-enoyl-[acyl-carrier protein] → Nicotinamide adenine dinucleotide + Octadecanoyl-ACP (n-C18:0ACP)  (cytosol)
   Genes: HMPREF9943_RS05745

32. Acyl-[acyl-carrier-protein] synthetase (n-C14:0), EC 6.2.1.20
   Acyl carrier protein + ATP + Tetradecanoate (n-C14:0) → AMP + Myristoyl-ACP (n-C14:0ACP) + Diphosphate  (cytosol)

33. Acyl-[acyl-carrier-protein] synthetase  (n-C16:0), EC 6.2.1.20
   Acyl carrier protein + ATP + Hexadecanoate (n-C16:0) → AMP + Palmitoyl-ACP (n-C16:0ACP) + Diphosphate  (cytosol)

34. Acyl-[acyl-carrier-protein] synthetase  (n-C16:1)
   Acyl carrier protein + ATP + Hexadecenoate (n-C16:1) → AMP + Cis-hexadec-9-enoyl-[acyl-carrier protein] (n-C16:1) + Diphosphate  (cytosol)

35. 3-oxoacyl-[acyl-carrier-protein] synthase (n-C18:1), EC 2.3.1.179
   H+ + Cis-hexadec-9-enoyl-[acyl-carrier protein] (n-C16:1) + Malonyl-[acyl-carrier protein] → 3-oxo-cis-vacc-11-enoyl-[acyl-carrier protein] + Acyl carrier protein + CO2  (cytosol)
   Genes: HMPREF9943_RS05750 or WP_040402698.1

36. 3-oxoacyl-[acyl-carrier-protein] reductase (n-C18:1), EC 1.1.1.100
   3-oxo-cis-vacc-11-enoyl-[acyl-carrier protein] + H+ + Nicotinamide adenine dinucleotide phosphate - reduced → (R)-3-hydroxy-cis-vacc-11-enoyl-[acyl-carrier protein] + Nicotinamide adenine dinucleotide phosphate  (cytosol)
   Genes: HMPREF9943_RS00195 or fabG

37. 3-hydroxyacyl-[acyl-carrier-protein] dehydratase (n-C18:1), EC 4.2.1.61
   (R)-3-hydroxy-cis-vacc-11-enoyl-[acyl-carrier protein] → H2O + Trans-3-cis-11-vacceoyl-[acyl-carrier protein]  (cytosol)
   Genes: fabZ

38. Enoyl-[acyl-carrier-protein] reductase (NADH) (n-C18:1), EC 1.3.1.9
   H+ + Nicotinamide adenine dinucleotide - reduced + Trans-3-cis-11-vacceoyl-[acyl-carrier protein] → Nicotinamide adenine dinucleotide + Cis-octadec-11-enoyl-[acyl-carrier protein] (n-C18:1)  (cytosol)
   Genes: HMPREF9943_RS05745

39. Acyl-[acyl-carrier-protein] synthetase  (n-C18:1)
   Acyl carrier protein + ATP + Octadecenoate (n-C18:1) → AMP + Cis-octadec-11-enoyl-[acyl-carrier protein] (n-C18:1) + Diphosphate  (cytosol)

40. Acyl-[acyl-carrier-protein] synthetase  (n-C18:0), EC 6.2.1.20
   Acyl carrier protein + ATP + Octadecanoate (n-C18:0) → AMP + Octadecanoyl-ACP (n-C18:0ACP) + Diphosphate  (cytosol)

41. Acyl-[acyl-carrier-protein] synthetase  (n-C12:0), EC 6.2.1.
   Acyl carrier protein + ATP + Dodecanoate (n-C12:0) → AMP + Dodecanoyl-ACP (n-C12:0ACP) + Diphosphate  (cytosol)

42. Trans-2-decenoyl-ACP isomerase
   Trans-Dec-2-enoyl-[acyl-carrier protein] ⇌ Cis-dec-3-enoyl-[acyl-carrier protein] (n-C10:1)  (cytosol)

43. 3-oxoacyl-[acyl-carrier-protein] synthase (n-C12:1), EC 2.3.1.41
   Cis-dec-3-enoyl-[acyl-carrier protein] (n-C10:1) + H+ + Malonyl-[acyl-carrier protein] → 3-oxo-cis-dodec-5-enoyl-[acyl-carrier protein] + Acyl carrier protein + CO2  (cytosol)
   Genes: HMPREF9943_RS05750 or WP_040402698.1

44. 3-oxoacyl-[acyl-carrier-protein] reductase (n-C12:1), EC 1.1.1.100
   3-oxo-cis-dodec-5-enoyl-[acyl-carrier protein] + H+ + Nicotinamide adenine dinucleotide phosphate - reduced → (R)-3-hydroxy-cis-dodec-5-enoyl-[acyl-carrier protein] + Nicotinamide adenine dinucleotide phosphate  (cytosol)
   Genes: HMPREF9943_RS00195 or fabG

45. 3-hydroxyacyl-[acyl-carrier-protein] dehydratase (n-C12:1), EC 4.2.1.61
   (R)-3-hydroxy-cis-dodec-5-enoyl-[acyl-carrier protein] → H2O + Trans-3-cis-5-dodecenoyl-[acyl-carrier protein]  (cytosol)
   Genes: fabZ

46. Enoyl-[acyl-carrier-protein] reductase (NADH) (n-C12:1), EC 1.3.1.9
   H+ + Nicotinamide adenine dinucleotide - reduced + Trans-3-cis-5-dodecenoyl-[acyl-carrier protein] → Cis-dodec-5-enoyl-[acyl-carrier protein] (n-C12:1) + Nicotinamide adenine dinucleotide  (cytosol)
   Genes: HMPREF9943_RS05745

47. 3-oxoacyl-[acyl-carrier-protein] synthase (n-C14:1), EC 2.3.1.41
   Cis-dodec-5-enoyl-[acyl-carrier protein] (n-C12:1) + H+ + Malonyl-[acyl-carrier protein] → 3-oxo-cis-myristol-7-eoyl-[acyl-carrier protein] + Acyl carrier protein + CO2  (cytosol)
   Genes: HMPREF9943_RS05750 or WP_040402698.1

48. 3-oxoacyl-[acyl-carrier-protein] reductase (n-C14:1), EC 1.1.1.100
   3-oxo-cis-myristol-7-eoyl-[acyl-carrier protein] + H+ + Nicotinamide adenine dinucleotide phosphate - reduced → (R)-3-hydroxy-cis-myristol-7-eoyl-[acyl-carrier protein] + Nicotinamide adenine dinucleotide phosphate  (cytosol)
   Genes: HMPREF9943_RS00195 or fabG

49. 3-hydroxyacyl-[acyl-carrier-protein] dehydratase (n-C14:1), EC 4.2.1.61
   (R)-3-hydroxy-cis-myristol-7-eoyl-[acyl-carrier protein] → H2O + Trans-3-cis-7-myristoleoyl-[acyl-carrier protein]  (cytosol)
   Genes: fabZ

50. Enoyl-[acyl-carrier-protein] reductase (NADH) (n-C14:1), EC 1.3.1.9
   H+ + Nicotinamide adenine dinucleotide - reduced + Trans-3-cis-7-myristoleoyl-[acyl-carrier protein] → Nicotinamide adenine dinucleotide + Cis-tetradec-7-enoyl-[acyl-carrier protein] (n-C14:1)  (cytosol)
   Genes: HMPREF9943_RS05745

51. 3-oxoacyl-[acyl-carrier-protein] synthase (n-C16:1), EC 2.3.1.41
   H+ + Malonyl-[acyl-carrier protein] + Cis-tetradec-7-enoyl-[acyl-carrier protein] (n-C14:1) → 3-oxo-cis-palm-9-eoyl-[acyl-carrier protein] + Acyl carrier protein + CO2  (cytosol)
   Genes: HMPREF9943_RS05750 or WP_040402698.1

52. 3-oxoacyl-[acyl-carrier-protein] reductase (n-C16:1), EC 1.1.1.100
   3-oxo-cis-palm-9-eoyl-[acyl-carrier protein] + H+ + Nicotinamide adenine dinucleotide phosphate - reduced → (R)-3-hydroxy-cis-palm-9-eoyl-[acyl-carrier protein] + Nicotinamide adenine dinucleotide phosphate  (cytosol)
   Genes: HMPREF9943_RS00195 or fabG

53. 3-hydroxyacyl-[acyl-carrier-protein] dehydratase (n-C16:1), EC 4.2.1.61
   (R)-3-hydroxy-cis-palm-9-eoyl-[acyl-carrier protein] → H2O + Trans-3-cis-9-palmitoleoyl-[acyl-carrier protein]  (cytosol)
   Genes: fabZ

54. Enoyl-[acyl-carrier-protein] reductase (NADH) (n-C16:1), EC 1.3.1.9
   H+ + Nicotinamide adenine dinucleotide - reduced + Trans-3-cis-9-palmitoleoyl-[acyl-carrier protein] → Cis-hexadec-9-enoyl-[acyl-carrier protein] (n-C16:1) + Nicotinamide adenine dinucleotide  (cytosol)
   Genes: HMPREF9943_RS05745

55. D-alanine-D-alanine ligase (reversible), EC 6.3.2.4
   2 D-Alanine + ATP ⇌ ADP + D-Alanyl-D-alanine + H+ + Phosphate  (cytosol)
   Genes: HMPREF9943_RS01095 or HMPREF9943_RS06585

56. UDP-N-acetylmuramoyl-L-alanyl-D-glutamyl-meso-2,6-diaminopimeloyl-D-alanyl-D-alanine synthetase, EC 6.3.2.10
   D-Alanyl-D-alanine + ATP + UDP-N-acetylmuramoyl-L-alanyl-D-gamma-glutamyl-meso-2,6-diaminopimelate → ADP + H+ + Phosphate + UDP-N-acetylmuramoyl-L-alanyl-D-glutamyl-meso-2,6-diaminopimeloyl-D-alanyl-D-alanine  (cytosol)
   Genes: HMPREF9943_RS06580

57. Phospho-N-acetylmuramoyl-pentapeptide-transferase (meso-2,6-diaminopimelate), EC 2.7.8.13
   Undecaprenyl phosphate + UDP-N-acetylmuramoyl-L-alanyl-D-glutamyl-meso-2,6-diaminopimeloyl-D-alanyl-D-alanine → Undecaprenyl-diphospho-N-acetylmuramoyl-L-alanyl-D-glutamyl-meso-2,6-diaminopimeloyl-D-alanyl-D-alanine + UMP  (cytosol)
   Genes: mraY

58. UDP-N-acetylglucosamine-N-acetylmuramyl-(pentapeptide)pyrophosphoryl-undecaprenol N-acetylglucosamine transferase, EC 2.4.1.227
   UDP-N-acetyl-D-glucosamine + Undecaprenyl-diphospho-N-acetylmuramoyl-L-alanyl-D-glutamyl-meso-2,6-diaminopimeloyl-D-alanyl-D-alanine → H+ + Undecaprenyl-diphospho-N-acetylmuramoyl-(N-acetylglucosamine)-L-ala-D-glu-meso-2,6-diaminopimeloyl-D-ala-D-ala + UDP  (cytosol)
   Genes: murG

59. Ethanolamine ammonia-lyase, EC 4.3.1.7
   Ethanolamine → Acetaldehyde + Ammonium  (cytosol)

60. Fatty-acid-CoA thioesterase (tetradecanoate), EC 3.1.2.2
   H2O + Tetradecanoyl-CoA (n-C14:0CoA) → Coenzyme A + H+ + Tetradecanoate (n-C14:0)  (cytosol)

61. Fatty-acid-CoA thioesterase (octadecanoate), EC 3.1.2.2
   H2O + Stearoyl-CoA (n-C18:0CoA) → Coenzyme A + H+ + Octadecanoate (n-C18:0)  (cytosol)

62. Fatty-acid-CoA ligase (tetradecenoate transport via vectoral Co-A coupling)
   ATP [cytosol] + Coenzyme A [cytosol] + H+ [periplasm] + Tetradecenoate (n-C14:1) [periplasm] → AMP [cytosol] + H+ [cytosol] + Diphosphate [cytosol] + Tetradecenoyl-CoA (n-C14:1CoA) [cytosol]

63. Fatty-acid-CoA ligase (hexadecanoate transport via vectoral Co-A coupling)
   ATP [cytosol] + Coenzyme A [cytosol] + H+ [periplasm] + Hexadecanoate (n-C16:0) [periplasm] → AMP [cytosol] + H+ [cytosol] + Palmitoyl-CoA (n-C16:0CoA) [cytosol] + Diphosphate [cytosol]

64. Fatty-acid-CoA ligase (hexadecenoate transport via vectoral Co-A coupling)
   ATP [cytosol] + Coenzyme A [cytosol] + H+ [periplasm] + Hexadecenoate (n-C16:1) [periplasm] → AMP [cytosol] + H+ [cytosol] + Hexadecenoyl-CoA (n-C16:1CoA) [cytosol] + Diphosphate [cytosol]

65. Fatty-acid-CoA ligase (hexanoate transport via vectoral Co-A coupling)
   ATP [cytosol] + Coenzyme A [cytosol] + H+ [periplasm] + Hexanoate (n-C6:0) [periplasm] → AMP [cytosol] + H+ [cytosol] + Hexanoyl-CoA (n-C6:0CoA) [cytosol] + Diphosphate [cytosol]

66. Glucosamine-1-phosphate N-acetyltransferase, EC 2.3.1.157
   Acetyl-CoA + D-Glucosamine 1-phosphate → N-Acetyl-D-glucosamine 1-phosphate + Coenzyme A + H+  (cytosol)
   Genes: HMPREF9943_RS01845 or HMPREF9943_RS01875

67. UDP-N-acetylglucosamine diphosphorylase, EC 2.7.7.23
   N-Acetyl-D-glucosamine 1-phosphate + H+ + UTP → Diphosphate + UDP-N-acetyl-D-glucosamine  (cytosol)
   Genes: HMPREF9943_RS01845 or HMPREF9943_RS01875

68. UDP-N-acetylglucosamine 1-carboxyvinyltransferase, EC 2.5.1.7
   Phosphoenolpyruvate + UDP-N-acetyl-D-glucosamine → Phosphate + UDP-N-acetyl-3-O-(1-carboxyvinyl)-D-glucosamine  (cytosol)
   Genes: HMPREF9943_RS05910

69. UDP-N-acetylenolpyruvoylglucosamine reductase, EC 1.3.1.98
   H+ + Nicotinamide adenine dinucleotide phosphate - reduced + UDP-N-acetyl-3-O-(1-carboxyvinyl)-D-glucosamine → Nicotinamide adenine dinucleotide phosphate + UDP-N-acetylmuramate  (cytosol)
   Genes: murB or murB

70. UDP-N-acetylmuramoyl-L-alanine synthetase, EC 6.3.2.8
   L-Alanine + ATP + UDP-N-acetylmuramate → ADP + H+ + Phosphate + UDP-N-acetylmuramoyl-L-alanine  (cytosol)
   Genes: HMPREF9943_RS04510

71. UDP-N-acetylmuramoyl-L-alanyl-D-glutamate synthetase, EC 6.3.2.9
   ATP + D-Glutamate + UDP-N-acetylmuramoyl-L-alanine → ADP + H+ + Phosphate + UDP-N-acetylmuramoyl-L-alanyl-D-glutamate  (cytosol)
   Genes: murD

72. UDP-N-acetylmuramoyl-L-alanyl-D-glutamyl-meso-2,6-diaminopimelate synthetase, EC 6.3.2.13
   Meso-2,6-Diaminoheptanedioate + ATP + UDP-N-acetylmuramoyl-L-alanyl-D-glutamate → ADP + H+ + Phosphate + UDP-N-acetylmuramoyl-L-alanyl-D-gamma-glutamyl-meso-2,6-diaminopimelate  (cytosol)
   Genes: HMPREF9943_RS04405 or HMPREF9943_RS06730

73. Alpha-D-glucose cytidylyltransferase, EC 2.7.7.33
   CTP + D-Glucose 1-phosphate + H+ ⇌ Diphosphate + CDP-glucose  (cytosol)

74. CDP glucose 4 6 dehydratase, EC 4.2.1.45
   CDP-glucose → H2O + CDP-4-dehydro-6-deoxy-D-glucose  (cytosol)

75. CDP 4 dehydro 6 deoxyglucose reductase
   H+ + Nicotinamide adenine dinucleotide - reduced + CDP-4-dehydro-6-deoxy-D-glucose → H2O + Nicotinamide adenine dinucleotide + CDP-4-dehydro-3-6-dideoxy-D-glucose  (cytosol)

76. CDP abequose synthase
   H+ + Nicotinamide adenine dinucleotide - reduced + CDP-4-dehydro-3-6-dideoxy-D-glucose → Nicotinamide adenine dinucleotide + CDP-abequose  (cytosol)

77. Abequosyl transferase
   CDP-abequose + Undecaprenyl diphosphate galactose-rhamnose-mannose → CDP + H+ + Undecaprenyl diphosphate galactose-rhamnose-mannose-abequose  (cytosol)

78. O-antigen Acetyl-Transferase
   Acetyl-CoA + Undecaprenyl diphosphate galactose-rhamnose-mannose-abequose → Coenzyme A + Undecaprenyl diphosphate galactose-rhamnose-mannose-abequose-acetyl  (cytosol)

79. Glucose-1-phosphate thymidylyltransferase, EC 2.7.7.24
   DTTP + D-Glucose 1-phosphate + H+ → DTDPglucose + Diphosphate  (cytosol)
   Genes: rfbA

80. DTDPglucose 4,6-dehydratase, EC 4.2.1.46
   DTDPglucose → DTDP-4-dehydro-6-deoxy-D-glucose + H2O  (cytosol)
   Genes: HMPREF9943_RS01690 or rfbB

81. DTDP-4-dehydrorhamnose 3,5-epimerase, EC 5.1.3.13
   DTDP-4-dehydro-6-deoxy-D-glucose → DTDP-4-dehydro-6-deoxy-L-mannose  (cytosol)

82. DTDP-4-dehydrorhamnose reductase, EC 1.1.1.133
   DTDP-4-dehydro-6-deoxy-L-mannose + H+ + Nicotinamide adenine dinucleotide phosphate - reduced → DTDP-L-rhamnose + Nicotinamide adenine dinucleotide phosphate  (cytosol)

83. Rhamnosyl transferase
   DTDP-L-rhamnose + Undecaprenyl diphosphate galactose → DTDP + H+ + Undecaprenyl diphosphate galactose-rhamnose  (cytosol)

84. Mannosyl transferase
   GDP-D-mannose + Undecaprenyl diphosphate galactose-rhamnose → GDP + H+ + Undecaprenyl diphosphate galactose-rhamnose-mannose  (cytosol)

85. UTP-glucose-1-phosphate uridylyltransferase (irreversible), EC 2.7.7.9
   D-Glucose 1-phosphate + H+ + UTP → Diphosphate + UDPglucose  (cytosol)
   Genes: HMPREF9943_RS01860

86. Glutamine-fructose-6-phosphate transaminase, EC 2.6.1.16
   D-Fructose 6-phosphate + L-Glutamine → D-Glucosamine 6-phosphate + L-Glutamate  (cytosol)
   Genes: glmS

87. Phosphoglucosamine mutase, EC 5.4.2.10
   D-Glucosamine 1-phosphate ⇌ D-Glucosamine 6-phosphate  (cytosol)
   Genes: glmM

88. Glutamate racemase, EC 5.1.1.3
   D-Glutamate ⇌ L-Glutamate  (cytosol)
   Genes: WP_081602248.1

89. Mannose-1-phosphate guanylyltransferase (GDP), EC 2.7.7.22
   GDP + H+ + D-Mannose 1-phosphate → GDP-D-mannose + Phosphate  (cytosol)

90. Murein D,D-carboxypeptidase (murein5px4p) (periplasm), EC 3.4.16.4
   H2O + Two disacharide linked murein units, pentapeptide crosslinked tetrapeptide (A2pm->D-ala) (middle of chain) → D-Alanine + Two disacharide linked murein units, tetrapeptide corsslinked tetrapeptide (A2pm->D-ala) (middle of chain)  (extracellular space)
   Genes: HMPREF9943_RS09680

91. Murein D,D-carboxypeptidase (murein5px4px4p) (periplasm), EC 3.4.16.4
   H2O + Three disacharide linked murein units (pentapeptide crosslinked tetrapeptide (A2pm->D-ala) tetrapeptide corsslinked tetrapeptide (A2pm->D-ala)) (middle of chain) → D-Alanine + Three disacharide linked murein units (tetrapeptide crosslinked tetrapeptide (A2pm->D-ala) & tetrapeptide corsslinked tetrapeptide (A2pm->D-ala)) (middle of chain)  (extracellular space)
   Genes: HMPREF9943_RS09680

92. Murein D,D-carboxypeptidase (murein5p5p) (periplasm), EC 3.4.16.4
   H2O + Two linked disacharide pentapeptide murein units (uncrosslinked, middle of chain) → D-Alanine + Two linked disacharide pentapeptide and tetrapeptide murein units (uncrosslinked, middle of chain)  (extracellular space)
   Genes: HMPREF9943_RS09680

93. Murein D,D-carboxypeptidase (murein5p4p) (periplasm), EC 3.4.16.4
   H2O + Two linked disacharide pentapeptide and tetrapeptide murein units (uncrosslinked, middle of chain) → D-Alanine + Two linked disacharide tetrapeptide murein units (uncrosslinked, middle of chain)  (extracellular space)
   Genes: HMPREF9943_RS09680

94. Murein D,D-carboxypeptidase (murein5p3p) (periplasm), EC 3.4.16.4
   H2O + Two linked disacharide pentapeptide and tripeptide murein units (uncrosslinked, middle of chain) → D-Alanine + Two linked disacharide tetrapeptide and tripeptide murein units (uncrosslinked, middle of chain)  (extracellular space)
   Genes: HMPREF9943_RS09680

95. Undecaprenyl-diphosphatase
   H2O + Undecaprenyl diphosphate → H+ + Phosphate + Undecaprenyl phosphate  (cytosol)
   Genes: HMPREF9943_RS08455

96. Undecaprenol-phosphate galactosephosphotransferase
   2 H+ + Undecaprenyl phosphate + UDPgalactose → UMP + Undecaprenyl diphosphate galactose  (cytosol)

97. Undecaprenyl-diphosphatase (periplasm)
   H2O + Undecaprenyl diphosphate → H+ + Phosphate + Undecaprenyl phosphate  (extracellular space)
   Genes: HMPREF9943_RS08455

Genes: fabZ, HMPREF9943_RS00195, fabG, HMPREF9943_RS05750, WP_040402698.1, HMPREF9943_RS01095, HMPREF9943_RS06585, HMPREF9943_RS05745, HMPREF9943_RS01845, HMPREF9943_RS01875, rfbA, HMPREF9943_RS01860, glmS, WP_081602248.1, HMPREF9943_RS09680, mraY, glmM, HMPREF9943_RS01690, rfbB, HMPREF9943_RS04405, HMPREF9943_RS06730, HMPREF9943_RS05910, murG, murD, HMPREF9943_RS04510, murB, HMPREF9943_RS08455, HMPREF9943_RS06580